# De Novo Triacylglycerol Biosynthesis TG(21:0/a-15:0/a-21:0) (SMP0035562, PW036464)

Organism: Homo sapiens
Category: Metabolic

## Steps
1. NADH + Dihydroxyacetone phosphate + Hydrogen Ion => NAD + Glycerol 3-phosphate; catalyst: Glycerol-3-phosphate dehydrogenase [NAD(+)], cytoplasmic (GPD1)
2. Heneicosanoyl-CoA + Glycerol 3-phosphate => Coenzyme A + LPA(21:0/0:0); catalyst: Glycerol-3-phosphate acyltransferase 1, mitochondrial (GPAM)
3. Anteisopentadecanoyl-CoA + LPA(21:0/0:0) => Coenzyme A + PA(21:0/a-15:0); catalyst: 1-acyl-sn-glycerol-3-phosphate acyltransferase alpha (AGPAT1)
4. Water + PA(21:0/a-15:0) => DG(21:0/a-15:0/0:0) + Phosphate; catalyst: Phosphatidate phosphatase LPIN1 (LPIN1)
5. DG(21:0/a-15:0/0:0) + Anteisoheneicosanoyl-CoA => Coenzyme A + TG(21:0/a-15:0/a-21:0); catalyst: Diacylglycerol O-acyltransferase 1 (DGAT1)

## Linked pathways
Glycolysis via Dihydroxyacetone phosphate

## Proteins
Glycerol-3-phosphate acyltransferase 1, mitochondrial (GPAM, Q9HCL2); Glycerol-3-phosphate dehydrogenase [NAD(+)], cytoplasmic (GPD1, P21695); 1-acyl-sn-glycerol-3-phosphate acyltransferase alpha (AGPAT1, Q99943); Diacylglycerol O-acyltransferase 1 (DGAT1, O75907); Phosphatidate phosphatase LPIN1 (LPIN1, Q14693)

## Metabolites
Anteisoheneicosanoyl-CoA; Anteisopentadecanoyl-CoA; Coenzyme A; DG(21:0/a-15:0/0:0); Dihydroxyacetone phosphate; Glycerol 3-phosphate; Heneicosanoyl-CoA; Hydrogen Ion; LPA(21:0/0:0); NAD; NADH; PA(21:0/a-15:0); Phosphate; TG(21:0/a-15:0/a-21:0); Water

## Description
A triglyceride (TG, triacylglycerol, TAG, or triacylglyceride) is an ester derived from glycerol and three fatty acids. Triglycerides are the main constituents of body fat in humans and other animals, as well as vegetable fat. They are also present in the blood to enable the bidirectional transference of adipose fat and blood glucose from the liver, and are a major component of human skin oils. (Wikipedia) De novo biosynthesis of triglycerides is also known as the phosphatidic acid pathway, and it is mainly associated with the liver and adipose tissue. All membrane-localized enzymes are coloured dark green in the image. First, dihydroxyacetone phosphate (or glycerone phosphate) from glycolysis is used by the cytosolic enzyme glycerol-3-phosphate dehydrogenase [NAD(+)] to synthesize sn-glycerol 3-phosphate. Second, the mitochondrial outer membrane enzyme glycerol-3-phosphate acyltransferase esterifies an acyl-group to the sn-1 position of sn-glycerol 3-phosphate to form 1-acyl-sn-glycerol 3-phosphate (lysophosphatidic acid or LPA). The next three steps are localized to the endoplasmic reticulum membrane. The enzyme 1-acyl-sn-glycerol-3-phosphate acyltransferase converts LPA into phosphatidic acid (1,2-diacyl-sn-glycerol 3-phosphate) by esterifying an acyl-group to the sn-2 position of the glycerol backbone. Next, magnesium-dependent phosphatidate phosphatase catalyzes the conversion of phosphatidic acid into diacylglycerol. Last, the enzyme diacylglycerol O-acyltransferase synthesizes triacylglycerol from diacylglycerol and a fatty acyl-CoA.

## References
PMID 18238778, PMID 21873652, PMID 16214399, PMID 8944226, PMID 24549054, PMID 7772607, PMID 14702039, PMID 17974005